Valine, leucine, and isoleucine metabolism in Staphylococcus aureus M0978
Subsystem of AGORA2 Staphylococcus aureus M0978, a genome-scale metabolic model of Staphylococcus aureus M0978, version 2.01. It holds 33 reactions and 26 genes.

1. (S)-2-methylbutanoyl-CoA:enzyme N6-(dihydrolipoyl)lysine S-(2-methylbutanoyl)transferase (2MEBCOADH), EC 2.3.1.168
   2-methylbutanoyl-CoA(4-) + dihydrolipoamide ⇌ S-(2-Methylbutanoyl)-dihydrolipoamide + CoA  (cytosol)
   Genes: WUO_RS09725
   MetaNetX MNXR80058

2. 3-methylbutanoyl-CoA:enzyme N6-(dihydrolipoyl)lysine (3MEBCOADH), EC 2.3.1.168
   dihydrolipoamide + Isovaleryl-CoA ⇌ S-(2-Methylbutanoyl)-dihydrolipoamide + CoA  (cytosol)
   Genes: WUO_RS09725
   MetaNetX MNXR80105

3. LPAMMBT2, EC 1.2.4.4
   2-Methyl-1-hydroxybutyl-TPP + lipoamide ⇌ S-(2-Methylbutanoyl)-dihydrolipoamide + Thiamine diphosphate  (cytosol)
   Genes: WUO_RS09735 and WUO_RS09730
   MetaNetX MNXR80309

4. Branched-chain alpha-keto acid dehydrogenase, E1 component, beta subunit (EC 1.2.4.4) (3MOBDC2)
   3-methyl-2-oxobutanoate + H+ + Thiamine diphosphate → 2-Methyl-1-hydroxypropyl-TPP + CO2  (cytosol)
   Genes: WUO_RS09730 and WUO_RS09735
   MetaNetX MNXR75110

5. LPAMMPT, EC 1.2.4.4
   2-Methyl-1-hydroxypropyl-TPP + lipoamide ⇌ S-(2-Methylpropanoyl)-dihydrolipoamide + Thiamine diphosphate  (cytosol)
   Genes: WUO_RS09730 and WUO_RS09735
   MetaNetX MNXR80306

6. 2-methylpropanoyl-coa[c]:enzyme N6-(dihydrolipoyl)lysine (DHLCOALT), EC 2.3.1.168
   dihydrolipoamide + isobutyryl-CoA(4-) ⇌ S-(2-Methylpropanoyl)-dihydrolipoamide + CoA  (cytosol)
   Genes: WUO_RS09725
   MetaNetX MNXR79575

7. 3 methyl 2 oxopentanoate decarboxylase (3MOPDC2), EC 1.2.4.4
   3-methyl-2-oxopentanoate + H+ + Thiamine diphosphate → 2-Methyl-1-hydroxybutyl-TPP + CO2  (cytosol)
   Genes: WUO_RS09735 and WUO_RS09730
   MetaNetX MNXR80308

8. 4-methyl-2-oxopentanoate decarboxylase (4MOPDC2), EC 1.2.4.4
   4-methyl-2-oxopentanoate + H+ + Thiamine diphosphate → 3-Methyl-1-hydroxybutyl-TPP + CO2  (cytosol)
   Genes: WUO_RS09735 and WUO_RS09730
   MetaNetX MNXR75112

9. LPAMMBT, EC 1.2.4.4
   3-Methyl-1-hydroxybutyl-TPP + lipoamide ⇌ S-(3-Methylbutanoyl)-dihydrolipoamide + Thiamine diphosphate  (cytosol)
   Genes: WUO_RS09730 and WUO_RS09735
   MetaNetX MNXR80307

10. (S)-2-Aceto-2-hydroxybutanoate pyruvate-lyase (carboxylating) (ACHBPL), EC 2.2.1.6
   2-Oxobutanoate + Hydroxy ethyl Thiamin diphosphate ⇌ (S)-2-Aceto-2-hydroxybutanoate + Thiamine diphosphate  (cytosol)
   Genes: 1169257.3.1654_6.peg or 1169257.3.1655_7.peg
   MetaNetX MNXR79679

11. (S)-2-Aceto-2-hydroxybutanoate isomerase (2AHBUTI), EC 1.1.1.86, 5.4.99.3
   (S)-2-Aceto-2-hydroxybutanoate ⇌ (R)-3-Hydroxy-3-methyl-2-oxopentanoate  (cytosol)
   Genes: WUO_RS12420
   MetaNetX MNXR76597

12. (R)-2,3-Dihydroxy-3-methylpentanoate:NADP+ oxidoreductase (23DHMPO), EC 1.1.1.86
   (R)-2,3-Dihydroxy-3-methylpentanoate + NADP+ ⇌ (R)-3-Hydroxy-3-methyl-2-oxopentanoate + H+ + NADPH  (cytosol)
   Genes: WUO_RS12420
   MetaNetX MNXR83171

13. ketol-acid reductoisomerase (2-Acetolactate) (KARA2), EC 1.1.1.86
   (S)-2-Aceto-2-hydroxybutanoate + H+ + NADPH ⇌ (R)-2,3-Dihydroxy-3-methylpentanoate + NADP+  (cytosol)
   Genes: 1169257.3.1656.peg

14. Dihydroxy-acid dehydratase (2,3-dihydroxy-3-methylpentanoate) (DHAD2), EC 4.2.1.9
   (R)-2,3-Dihydroxy-3-methylpentanoate → 3-methyl-2-oxopentanoate + H2O  (cytosol)
   Genes: 1169257.3.1653.peg
   MetaNetX MNXR79704

15. Isoleucine Transaminase (ILETA), EC 2.6.1.42
   2-Oxoglutarate + L-isoleucine ⇌ 3-methyl-2-oxopentanoate + L-glutamate  (cytosol)
   Genes: 1169257.3.82_18.peg
   Rhea 24804; KEGG R02199; MetaNetX MNXR96228

16. Leucine Transaminase (LEUTA), EC 2.6.1.42, 2.6.1.6, 2.6.1.67
   2-Oxoglutarate + L-leucine ⇌ 4-methyl-2-oxopentanoate + L-glutamate  (cytosol)
   Genes: 1169257.3.82_18.peg
   Rhea 18324; KEGG R01090; MetaNetX MNXR96229

17. Valine Transaminase (VALTA), EC 2.6.1.42, 2.6.1.6
   2-Oxoglutarate + L-valine ⇌ 3-methyl-2-oxobutanoate + L-glutamate  (cytosol)
   Genes: 1169257.3.82_18.peg
   KEGG R01214; MetaNetX MNXR96230

18. 3-methyl-2-oxobutanoate synthase (3MOBS), EC 2.3.3.13, 4.1.3.12
   3-Carboxy-3-hydroxy-4-methylpentanoate + CoA + H+ ⇌ 3-methyl-2-oxobutanoate + Acetyl-CoA + H2O  (cytosol)
   Genes: 1169257.3.1657.peg
   MetaNetX MNXR3135

19. pyruvatethiamin diphosphate acetaldehydetransferase (ACLS_a), EC 2.2.1.6
   H+ + Pyruvate + Thiamine diphosphate → CO2 + Hydroxy ethyl Thiamin diphosphate  (cytosol)
   Genes: WUO_RS16315 or (WUO_RS12410 and WUO_RS12415) or WUO_RS13205 or (WUO_RS07270 and WUO_RS07265)
   MetaNetX MNXR73600

20. 2-Acetolactate pyruvate-lyase (carboxylating) (ACLS_b), EC 2.2.1.6
   (S)-2-Acetolactate + Thiamine diphosphate ⇌ Hydroxy ethyl Thiamin diphosphate + Pyruvate  (cytosol)
   Genes: 1169257.3.1654_6.peg or 1169257.3.1655_7.peg
   MetaNetX MNXR70454

21. Lipoamide synthase (LPAMS), EC 1.2.4.1
   S-Acetyldihydrolipoamide + Thiamine diphosphate → Hydroxy ethyl Thiamin diphosphate + lipoamide  (cytosol)
   Genes: WUO_RS07265 and WUO_RS07270
   MetaNetX MNXR79609

22. (S)-2-methylbutanoyl-CoA:oxygen 2,3-oxidoreductase (ACOAD20), EC 1.3.8.1
   2 2-methylbutanoyl-CoA(4-) + O2 → 2 2-methylcrotonoyl-CoA(4-) + 2 H2O  (cytosol)
   Genes: WUO_RS13570 or WUO_RS16250
   MetaNetX MNXR79601

23. dihydroxy-acid dehydratase (2,3-dihydroxy-3-methylbutanoate) (DHAD1), EC 4.2.1.9
   (R)-2,3-Dihydroxy-3-methylbutanoate → 3-methyl-2-oxobutanoate + H2O  (cytosol)
   Genes: 1169257.3.1653.peg
   MetaNetX MNXR68691

24. 3 hydroxyisobutyrate dehydrogenase (HIBD), EC 1.1.1.31
   3-hydroxy-2-methylpropanoate + NAD+ → 2-methyl-3-oxopropanoate + H+ + NADH  (cytosol)
   Genes: WUO_RS13875 or WUO_RS16530
   MetaNetX MNXR2960

25. (2R,3S)-3-methylmalate:NAD+ oxidoreductase (IPMD2)
   D-erythro-3-Methylmalate + NAD+ → 2-Oxobutanoate + CO2 + NADH  (cytosol)
   Genes: 1169257.3.1658.peg

26. 3-isopropylmalate dehydrogenase (EC 1.1.1.85) (IPMDr)
   3-Carboxy-2-hydroxy-4-methylpentanoate + NAD+ ⇌ 3-Carboxy-4-methyl-2-oxopentanoate + H+ + NADH  (cytosol)
   Genes: 1169257.3.1658.peg
   MetaNetX MNXR3132

27. 2-Oxo-4-methyl-3-carboxypentanoate decarboxylation (OMCDC), EC 1.1.1.85
   3-Carboxy-4-methyl-2-oxopentanoate + H+ → 4-methyl-2-oxopentanoate + CO2  (cytosol)
   MetaNetX MNXR3962

28. 3-isopropylmalate dehydratase (IPPMIa), EC 4.2.1.33
   3-Carboxy-2-hydroxy-4-methylpentanoate ⇌ 2-Isopropylmaleate + H2O  (cytosol)
   Genes: 1169257.3.1659_15.peg or 1169257.3.1660_16.peg
   MetaNetX MNXR3134

29. 2-isopropylmalate hydratase (IPPMIb), EC 4.2.1.33
   2-Isopropylmaleate + H2O ⇌ 3-Carboxy-3-hydroxy-4-methylpentanoate  (cytosol)
   Genes: 1169257.3.1659_15.peg or 1169257.3.1660_16.peg
   MetaNetX MNXR3133

30. ketol-acid reductoisomerase (2,3-dihydroxy-3-methylbutanoate) (KARA1), EC 1.1.1.86
   (R)-2,3-Dihydroxy-3-methylbutanoate + NADP+ ⇌ (S)-2-Acetolactate + H+ + NADPH  (cytosol)
   Genes: 1169257.3.1656.peg
   MetaNetX MNXR69294

31. (S)-2-Acetolactate isomerase (ALACI), EC 5.4.99.3, 1.1.1.86
   (S)-2-Acetolactate ⇌ 2-Oxo-3-hydroxyisovalerate  (cytosol)
   Genes: 1169257.3.1656.peg
   MetaNetX MNXR74397

32. ketol-acid reductoisomerase (2,3-dihydroxy-3-methylbutanoate) (KARA3), EC 1.1.1.86
   (R)-2,3-Dihydroxy-3-methylbutanoate + NADP+ ⇌ 2-Oxo-3-hydroxyisovalerate + H+ + NADPH  (cytosol)
   Genes: 1169257.3.1656.peg
   MetaNetX MNXR74267

33. 2-Methylacetyl-CoA thiolase (MACCOAT), EC 2.3.1.16
   2-methylacetoacetyl-CoA(4-) + CoA → Acetyl-CoA + Propanoyl-CoA  (cytosol)
   Genes: WUO_RS17115 or WUO_RS16525 or WUO_RS04610
   MetaNetX MNXR342

Genes: WUO_RS12420, WUO_RS09725, WUO_RS09730, WUO_RS09735, 1169257.3.1657.peg, 1169257.3.1654_6.peg, 1169257.3.1655_7.peg, WUO_RS16315, WUO_RS12410, WUO_RS12415, WUO_RS13205, WUO_RS07270, WUO_RS07265, WUO_RS13570, WUO_RS16250, 1169257.3.1656.peg, 1169257.3.1653.peg, WUO_RS13875, WUO_RS16530, 1169257.3.82_18.peg, 1169257.3.1658.peg, 1169257.3.1659_15.peg, 1169257.3.1660_16.peg, WUO_RS17115, WUO_RS16525, WUO_RS04610